E. coli iJR904 (bioasp/meneco-pp): Folate Metabolism
Organism: an organism or community that the file does not name
6 reactions.
The model file names no subsystems; reactions are grouped by the subsystem or pathway that their identifiers have in BiGG, VMH, KEGG or MetaCyc, so a group may be only a fragment of its pathway.

reaction | equation | compartment | EC | gene rule | PMID
DHNPA2 | Dihydroneopterin => Glycolaldehyde + 6-hydroxymethyl dihydropterin | cytosol | - | - | -
GCALDD: Glycolaldehyde dehydrogenase | Glycolaldehyde + H2O + Nicotinamide adenine dinucleotide => 2 H+ + Glycolate C2H3O3 + Nicotinamide adenine dinucleotide - reduced | cytosol | 1.2.1.21 | - | -
GLYCL: Glycine Cleavage System | Glycine + Nicotinamide adenine dinucleotide + 5,6,7,8-Tetrahydrofolate => CO2 + 5,10-Methylenetetrahydrofolate + Ammonium + Nicotinamide adenine dinucleotide - reduced | cytosol | 1.4.4.2, 1.8.1.4, 2.1.2.10 | - | -
MTHFD: Methylenetetrahydrofolate dehydrogenase (NADP) | 5,10-Methylenetetrahydrofolate + Nicotinamide adenine dinucleotide phosphate <=> 5,10-Methenyltetrahydrofolate + H+ + Nicotinamide adenine dinucleotide phosphate - reduced | cytosol | 1.5.1.5 | - | -
MTHFC: Methenyltetrahydrofolate cyclohydrolase | H2O + 5,10-Methenyltetrahydrofolate <=> 10-Formyltetrahydrofolate | cytosol | 1.5.1.15, 3.5.4.9 | - | -
MTHFR2: 5,10-methylenetetrahydrofolate reductase (NADH) | H+ + 5,10-Methylenetetrahydrofolate + Nicotinamide adenine dinucleotide - reduced => Nicotinamide adenine dinucleotide + 5-Methyltetrahydrofolate | cytosol | 1.5.1.20 | - | -